Cardiolipin Biosynthesis CL(i-16:0/i-16:0/i-21:0/24:0) (PW467871)

Organism: Homo sapiens
Category: Metabolic

Summary
Cardiolipin (CL) is an important component of the inner mitochondrial membrane where it constitutes about 20% of the total lipid composition. It is essential for the optimal function of numerous enzymes that are involved in mitochondrial energy metabolism (Wikipedia). Cardiolipin biosynthesis occurs mainly in the mitochondria, but there also exists an alternative synthesis route for CDP-diacylglycerol that takes place in the endoplasmic reticulum. This second route may supplement this pathway. All membrane-localized enzymes are coloured dark green in the image. First, dihydroxyacetone phosphate (or glycerone phosphate) from glycolysis is used by the cytosolic enzyme glycerol-3-phosphate dehydrogenase [NAD(+)] to synthesize sn-glycerol 3-phosphate. Second, the mitochondrial outer membrane enzyme glycerol-3-phosphate acyltransferase esterifies an acyl-group to the sn-1 position of sn-glycerol 3-phosphate to form 1-acyl-sn-glycerol 3-phosphate (lysophosphatidic acid or LPA). Third, the enzyme 1-acyl-sn-glycerol-3-phosphate acyltransferase converts LPA into phosphatidic acid (PA or 1,2-diacyl-sn-glycerol 3-phosphate) by esterifying an acyl-group to the sn-2 position of the glycerol backbone. PA is then transferred to the inner mitochondrial membrane to continue cardiolipin synthesis. Fourth, magnesium-dependent phosphatidate cytidylyltransferase catalyzes the conversion of PA into CDP-diacylglycerol. Fifth, CDP-diacylglycerol--glycerol-3-phosphate 3-phosphatidyltransferase synthesizes phosphatidylglycerophosphate (PGP). Sixth, phosphatidylglycerophosphatase and protein-tyrosine phosphatase dephosphorylates PGP to form phosphatidylglycerol (PG). Last, cardiolipin synthase catalyzes the synthesis of cardiolipin by transferring a phosphatidyl group from a second CDP-diacylglycerol to PG. It requires a divalent metal cation cofactor.

Reactions among these elements
1. Dihydroxyacetone phosphate + NADH => Glycerol 3-phosphate + NAD; enzyme: Glycerol-3-phosphate dehydrogenase [NAD(+)], cytoplasmic (GPD1)

Proteins
Glycerol-3-phosphate dehydrogenase [NAD(+)], cytoplasmic (GPD1, P21695); 1-Acyl-sn-glycerol-3-phosphate acyltransferase epsilon (AGPAT5, Q9NUQ2); Phosphatidate cytidylyltransferase 2 (CDS2, O95674); CDP-diacylglycerol--glycerol-3-phosphate 3-phosphatidyltransferase, mitochondrial (PGS1, Q32NB8); Phosphatidylglycerophosphatase and protein-tyrosine phosphatase 1 (PTPMT1, Q8WUK0); Cardiolipin synthase (CRLS1, Q9UJA2); Glycerol-3-phosphate acyltransferase

Genes in the diagram
GPAM

Metabolites
CDP-DG(i-16:0/i-16:0); Coenzyme A; Cytidine monophosphate; Cytidine triphosphate; Dihydroxyacetone phosphate; Glycerol 3-phosphate; Hydrogen Ion; Isohexadecanoyl-CoA; NAD; NADH; PG(16:0/16:0); Phosphate; Pyrophosphate; Water

References
PMID 16678169, PMID 21173190, PMID 22409430, PMID 16460752